A KEGG organism pathway
Organism: Haemophilus influenzae PittEE (nontypeable) (Prokaryotes > Bacteria > other Gammaproteobacteria > Haemophilus)
Genes are placed on KEGG's reference pathway by orthology. The organism may not use every step.

Reactions
UDP-N-acetyl-D-glucosamine + di-trans,poly-cis-Undecaprenyl phosphate => N-Acetyl-alpha-D-glucosaminyl-diphospho-ditrans,octacis-undecaprenol. UDP-N-acetyl-D-glucosamine + di-trans,poly-cis-Undecaprenyl phosphate <=> N-Acetyl-alpha-D-glucosaminyl-diphospho-ditrans,octacis-undecaprenol + UMP (R12859, EC 2.7.8.33). Catalysed by UDP-GlcNAc:undecaprenyl-phosphate/decaprenyl-phosphate GlcNAc-1-phosphate transferase: glnD (CGSHiEE_03450).

The pathway described above: Teichoic acid biosynthesis - Haemophilus influenzae PittEE (nontypeable)
KEGG pathway hip00552
Class: Metabolism > Glycan biosynthesis and metabolism
